One subsystem of KBase model GCF_000143165.1, a genome-scale metabolic model of Dehalogenimonas lykanthroporepellens BL-DC-9: 3 reactions and 8 genes.
The model file names no subsystems; reactions are grouped by the subsystem or pathway that their identifiers have in BiGG, VMH, KEGG or MetaCyc, so a group may be only a fragment of its pathway.

- Tartrate => H2O + Oxaloacetate in the cytosol. (R,R)-tartrate hydro-lyase (oxaloacetate-forming) (EC 4.2.1.32), encoded by DEHLY_RS01765 or DEHLY_RS01760.
- H2O + 10-Formyltetrahydrofolate => Formate + H+ + Tetrahydrofolate in the cytosol. 10-Formyltetrahydrofolate amidohydrolase (EC 3.5.1.10), encoded by DEHLY_RS05150.
- NAD + Formate => NADH + CO2 in the cytosol. Formate:NAD+ oxidoreductase (EC 1.17.1.9, 1.2.1.2), encoded by DEHLY_RS01115 or (DEHLY_RS00165 and DEHLY_RS02210 and DEHLY_RS00160) or DEHLY_RS00655.

Genes: DEHLY_RS01765, DEHLY_RS01760, DEHLY_RS05150, DEHLY_RS01115, DEHLY_RS00165, DEHLY_RS02210, DEHLY_RS00160, DEHLY_RS00655

Subsystem: Glyoxylate and dicarboxylate metabolism